Holdemania_filiformis_VPI_J1_31B_1_DSM_12042 (opencobra/cobratoolbox): Inositol phosphate metabolism
Organism: Holdemania filiformis
5 reactions and 3 genes.

- 2-Inosose => D-2,3-Diketo 4-deoxy-epi-inositol + H2O in the cytosol. 2-Inosose dehydratase (EC 4.2.1.44), encoded by 545696.5.peg.3242.
- D-2,3-Diketo 4-deoxy-epi-inositol + H2O => 2-deoxy-5-keto-D-gluconic acid + H+ in the cytosol. D-2,3-Diketo 4-deoxy-epi-inositol dehydratase (EC 3.7.1), encoded by 545696.5.peg.3243.
- 5-Deoxy glucuronic acid <=> 2-deoxy-5-keto-D-gluconic acid in the cytosol. 5-deoxy-glucuronate isomerase (EC 5.3.1.-), encoded by 545696.5.peg.1573.
- ATP + 2-deoxy-5-keto-D-gluconic acid => ADP + 6-phosphonato-5-dehydro-2-deoxy-D-gluconate(3-) + H+ in the cytosol. 2-Deoxy-5-Keto-D-gluconate kinase (EC 2.7.1.92), encoded by 545696.5.peg.1573.
- D-2,3-Diketo 4-deoxy-epi-inositol + H2O => 5-Deoxy glucuronic acid + H+ in the cytosol. D-2,3-Dikety 4-deoxy-epi-inisitol dehydratase, encoded by 545696.5.peg.3243.